Gut microbiome atlas model msp_0977: Propanoate metabolism
Organism: Flavonifractor sp. 2789STDY5834895 & sp. 2789STDY5834937 /  [Clostridium] sp. 2789STDY5608878 (metagenomic species pangenome msp_0977)
4 reactions.
The model file names no subsystems; reactions are grouped by the subsystem or pathway that their identifiers have in BiGG, VMH, KEGG or MetaCyc, so a group may be only a fragment of its pathway.

reaction | equation | compartment | EC | gene rule | PMID
2-Hydroxybutyrate:NAD+ oxidoreductase | NADH + H+ + 2-Oxobutyrate -> NAD + 2-Hydroxybutyrate | cytosol | 1.1.1.27 | - | -
2-oxobutanoate:ferredoxin 2-oxidoreductase (CoA-propanoylating) | CoA + 2-Oxobutyrate + 2 Oxidizedferredoxin <-> CO2 + 2 H+ + Propionyl-CoA + 2 Reducedferredoxin | cytosol | 1.2.7.1, 1.2.7.2 | - | -
acetyl-CoA:phosphate acetyltransferase | Phosphate + H+ + Propionyl-CoA <-> CoA + Propionyl phosphate | cytosol | 2.3.1.8 | - | -
ATP:acetate phosphotransferase | ADP + Propionyl phosphate -> ATP + H+ + Propionate | cytosol | 2.7.2.1, 2.7.2.15 | - | -